Reactions with no subsystem in Latilactobacillus sakei
Subsystem of Latilactobacillus_sakei_ELA214391_testmultiplegenomes (TheMEMOLab/SalmonMicrobialGenomeAtlas_SMGA), a genome-scale metabolic model of Latilactobacillus sakei. It holds 6 reactions and 10 genes.

- ADP [cytosol] + 4 H+ [extracellular space] + phosphate [cytosol] <-> ATP [cytosol] + H2O [cytosol] + 3 H+ [cytosol]. ATP synthase (four protons for one ATP) (EC 3.6.3.14), encoded by Latilactobacillus_sakei_ELA214391__testmultiplegenomes.RAST.CDS.1186 or (Latilactobacillus_sakei_ELA214391__testmultiplegenomes.RAST.CDS.1181 and Latilactobacillus_sakei_ELA214391__testmultiplegenomes.RAST.CDS.1184 and Latilactobacillus_sakei_ELA214391__testmultiplegenomes.RAST.CDS.1180 and Latilactobacillus_sakei_ELA214391__testmultiplegenomes.RAST.CDS.1183 and Latilactobacillus_sakei_ELA214391__testmultiplegenomes.RAST.CDS.1182) or Latilactobacillus_sakei_ELA214391__testmultiplegenomes.RAST.CDS.1187.
- 2 Fe2+ + H+ + NAD+ <-> 2 Fe3+ + NADH in the cytosol. Fe2 NAD oxidoreductase, no gene assigned.
- 0.00280616 10-Formyltetrahydrofolate + 0.00280616 2-Demethylmenaquinone 8 + 0.00280616 5-Methyltetrahydrofolate + 0.00280616 acyl carrier protein + 0.0250106 Peptidoglycan polymer (n subunits) + 0.00280616 Adenosylcobalamin + 0.427934 L-alanine + 0.00280616 S-Adenosyl-L-methionine + 0.246697 L-arginine + 0.200831 L-asparagine + 0.200831 L-aspartate + 40.1102 ATP + 0.00280616 Biotin + 0.00280616 calcium(2+) + 0.00280616 Chloride + 0.0311453 cardiolipin (tetraoctadecanoyl, n-C18:0) + 0.00280616 CoA + 0.00280616 Co2+ + 0.0250106 core oligosaccharide lipid A + 0.0841036 CTP + 0.00280616 Cu2+ + 0.0761465 L-cysteine + 0.0189382 dATP + 0.0131061 dCTP + 0.0131061 dGTP + DNA replication + 0.0189382 dTTP + 0.00280616 FAD + 0.00280616 Fe2+ + 0.00280616 Fe3+ + 0.00280616 FMN + 0.219088 L-glutamine + 0.219088 L-glutamate + 0.50987 Glycine + 0.00280616 Reduced glutathione + 0.135407 GTP + 35.5403 H2O + 0.0792636 L-histidine + 0.241799 L-isoleucine + 0.00280616 potassium + 0.375389 L-leucine + 0.285438 L-lysine + 0.127801 L-methionine + 0.00280616 magnesium + 0.00280616 Mn2+ + 0.00280616 Menaquinone 8 + 0.00280616 NAD+ + 0.00280616 NADP+ + 0.0311453 phosphatidylethanolamine (dioctadecanoyl, n-C18:0) + 0.0311453 Phosphatidylglycerol (dioctadecanoyl, n-C18:0) + 0.154519 L-phenylalanine + 0.00280616 Protoheme + 0.184355 L-proline + Protein biosynthesis + 0.00280616 Putrescine + 0.00280616 Pyridoxal 5-phosphate + 0.00280616 Ubiquinone-8 + 0.00280616 Riboflavin + RNA transcription + 0.179456 L-serine + 0.00280616 Siroheme + 0.00280616 sulfate + 0.00280616 Spermidine + 0.00280616 5,6,7,8-Tetrahydrofolate + 0.00280616 Thiamine diphosphate + 0.211073 L-threonine + 0.0472019 L-tryptophan + 0.120677 L-tyrosine + 0.00280616 UDP-N-acetyl-alpha-D-glucosamine(2-) + 0.0250106 Undecaprenyl diphosphate + 0.0908319 UTP + 0.352233 L-valine + 0.00280616 Zinc -> 0.0250106 Peptidoglycan polymer (n-1 subunits) + 40 ADP + 0.00280616 apoprotein + Produced biomass + 0.00280616 Cobinamide + 0.00280616 5,6-Dimethylbenzimidazole + 40 H+ + 39.9972 phosphate + 0.484607 Diphosphate in the cytosol. bio1, no gene assigned.
- H+ + Menaquinone 8 + NADH -> Menaquinol 8 + NAD+ in the cytosol. NADH dehydrogenase (menaquinone-8 & 0 protons), encoded by Latilactobacillus_sakei_ELA214391__testmultiplegenomes.RAST.CDS.344.
- H+ + NADH + Ubiquinone-8 -> NAD+ + Ubiquinol-8 in the cytosol. NADH dehydrogenase (ubiquinone-8 ), encoded by Latilactobacillus_sakei_ELA214391__testmultiplegenomes.RAST.CDS.1505 or Latilactobacillus_sakei_ELA214391__testmultiplegenomes.RAST.CDS.344 or Latilactobacillus_sakei_ELA214391__testmultiplegenomes.RAST.CDS.1991.
- 2-Demethylmenaquinone 8 + H+ + NADH -> 2-Demethylmenaquinol 8 + NAD+ in the cytosol. NADH dehydrogenase (demethylmenaquinone-8 & 0 protons), encoded by Latilactobacillus_sakei_ELA214391__testmultiplegenomes.RAST.CDS.344.